Path2Models BMID000000140501: Arginine and proline metabolism
Organism: Streptococcus thermophilus (strain CNRZ 1066)
27 reactions and 37 genes.
The model assigns no subsystems; reactions are grouped by the KEGG pathway of their KEGG reaction, so a group may be only a fragment of its pathway. Arrows are two-way because the pipeline did not curate directions.

- L-argininium(1+) + fumarate(2-) <=> (N(omega)-L-arginino)succinate(1-) in the intracellular. 2-(Nomega-L-arginino)succinate arginine-lyase (fumarate-forming) (EC 4.3.2.1), encoded by str1812 or MetaCyc_GHWB_1789_MONOMER. KEGG R01086.
- H(+) + diphosphate(3-) + AMP + (N(omega)-L-arginino)succinate(1-) <=> L-citrulline zwitterion + ATP + L-aspartate(1-) in the intracellular. L-Citrulline:L-aspartate ligase (AMP-forming) (EC 6.3.4.5), encoded by str1813 or MetaCyc_GHWB_1790_MONOMER. KEGG R01954.
- H(+) + L-citrulline zwitterion + phosphate <=> L-ornithinium(1+) + carbamoyl phosphate(2-) in the intracellular. Carbamoyl-phosphate:L-ornithine carbamoyltransferase (EC 2.1.3.3), encoded by str0603 or MetaCyc_GHWB_649_MONOMER. KEGG R01398.
- L-ornithinium(1+) + N-acetyl-L-glutamate(2-) <=> N(2)-acetyl-L-ornithine zwitterion + L-glutamate in the intracellular. N2-Acetyl-L-ornithine:L-glutamate N-acetyltransferase (EC 2.3.1.35), encoded by str0465 or MetaCyc_GHWB_512_MONOMER. KEGG R02282.
- 2-oxoglutarate + N(2)-acetyl-L-ornithine zwitterion <=> 2-acetamido-5-oxopentanoate + L-glutamate in the intracellular. N2-Acetyl-L-ornithine:2-oxoglutarate aminotransferase (EC 2.6.1.11), encoded by str0467 or MetaCyc_GHWB_514_MONOMER. KEGG R02283.
- H(+) + N-acetyl-L-gamma-glutamyl phosphate(3-) + NADPH <=> 2-acetamido-5-oxopentanoate + NADP(+) + phosphate in the intracellular. N-acetyl-L-glutamate-5-semialdehyde:NADP+ 5-oxidoreductase (phosphrylating) (EC 1.2.1.38), encoded by str0464 or MetaCyc_GHWB_511_MONOMER. KEGG R03443.
- H2O + NADP(+) + L-glutamate <=> H(+) + NH4(+) + 2-oxoglutarate + NADPH in the intracellular. L-Glutamate:NADP+ oxidoreductase (deaminating) (EC 1.4.1.13, 1.4.1.2, 1.4.1.3, 1.4.1.4), encoded by str0430 or MetaCyc_GHWB_478_MONOMER. KEGG R00248.
- H2O + NAD(+) + L-glutamate <=> H(+) + NADH(2-) + NH4(+) + 2-oxoglutarate in the intracellular. L-glutamate:NAD+ oxidoreductase (deaminating) (EC 1.4.1.2, 1.4.1.3, 1.4.1.4), encoded by str0430. KEGG R00243.
- H(+) + H(+) + NADH(2-) + (S)-1-pyrroline-5-carboxylate <=> L-proline + NAD(+) in the intracellular. L-Proline:NAD+ 5-oxidoreductase (EC 1.5.1.2, 1.5.99.8), encoded by str1852. KEGG R01248.
- H(+) + H(+) + NADH(2-) + 1-pyrroline-3-hydroxy-5-carboxylate <=> NAD(+) + trans-4-hydroxy-L-proline zwitterion in the intracellular. trans-4-Hydroxy-L-proline:NAD+ 5-oxidoreductase (EC 1.5.1.12, 1.5.1.2), encoded by str1852. KEGG R03291.
- H(+) + H(+) + NADPH + 1-pyrroline-3-hydroxy-5-carboxylate <=> NADP(+) + trans-4-hydroxy-L-proline zwitterion in the intracellular. trans-4-Hydroxy-L-proline:NADP+ 5-oxidoreductase (EC 1.5.1.12, 1.5.1.2), encoded by str1852. KEGG R03293.
- H(+) + FADH2 + 1-pyrroline-3-hydroxy-5-carboxylate <=> trans-4-hydroxy-L-proline zwitterion + FAD in the intracellular. trans-4-Hydroxy-L-proline:(acceptor) oxidoreductase (EC 1.5.-.-, 1.5.1.12, 1.5.99.8), encoded by str1852. KEGG R03295.
- 2 H(+) + (S)-1-pyrroline-5-carboxylate + NADPH <=> L-proline + NADP(+) in the intracellular. L-Proline:NADP+ 5-oxidoreductase (EC 1.5.1.2), encoded by str1852 or MetaCyc_GHWB_1827_MONOMER. KEGG R01251.
- H(+) + L-gamma-glutamyl phosphate(2-) + NADPH <=> L-glutamic 5-semialdehyde zwitterion + NADP(+) + phosphate in the intracellular. L-glutamate-5-semialdehyde:NADP+ 5-oxidoreductase (phosphorylating) (EC 1.2.1.41), encoded by str1710 or MetaCyc_GHWB_1685_MONOMER. KEGG R03313.
- H(+) + H2O + (S)-1-pyrroline-5-carboxylate <=> L-glutamic 5-semialdehyde zwitterion in the intracellular. R03314, no gene assigned. KEGG R03314.
- H(+) + AH2 + (S)-1-pyrroline-5-carboxylate <=> L-proline + an oxidized electron acceptor in the intracellular. L-proline:(acceptor) oxidoreductase (EC 1.5.99.8), encoded by str1852. KEGG R01253.
- 2 H(+) + urea + H2O <=> CO(2) + 2 NH4(+) in the intracellular. Urea amidohydrolase (EC 3.5.1.5), encoded by str0281 or str0282 or str0283 or MetaCyc_GHWB_330_MONOMER or MetaCyc_GHWB_331_MONOMER or MetaCyc_GHWB_332_MONOMER. KEGG R00131.
- 2 H(+) + carbamoyl phosphate(2-) + ADP <=> CO(2) + NH4(+) + ATP in the intracellular. ATP:carbamate phosphotransferase (EC 2.7.2.2), no gene assigned. KEGG R00150.
- H(+) + L-argininium(1+) <=> CO(2) + agmatinium(2+) in the intracellular. L-arginine carboxy-lyase (agmatine-forming) (EC 4.1.1.19), no gene assigned. KEGG R00566.
- H2O + agmatinium(2+) <=> urea + putrescine in the intracellular. Agmatine amidinohydrolase (EC 3.5.3.11), encoded by str0921 or MetaCyc_GHWB_955_MONOMER. KEGG R01157.
- H(+) + L-glutamine zwitterion + ADP + phosphate <=> NH4(+) + ATP + L-glutamate in the intracellular. L-Glutamate:ammonia ligase (ADP-forming) (EC 6.3.1.2), encoded by str1776 or MetaCyc_GHWB_1749_MONOMER. KEGG R00253.
- H(+) + CoA + N-acetyl-L-glutamate(2-) <=> acetyl-CoA(4-) + L-glutamate in the intracellular. acetyl-CoA:L-glutamate N-acetyltransferase (EC 2.1.4.1, 2.3.1.1), encoded by str0465 or MetaCyc_GHWB_512_MONOMER. KEGG R00259.
- ATP + L-glutamate <=> L-gamma-glutamyl phosphate(2-) + ADP in the intracellular. ATP:L-glutamate 5-phosphotransferase (EC 2.7.2.11), encoded by str1711 or MetaCyc_GHWB_1686_MONOMER. KEGG R00239.
- H2O + L-glutamine zwitterion <=> NH4(+) + L-glutamate in the intracellular. L-Glutamine amidohydrolase (EC 1.4.1.13, 1.4.7.1, 3.5.1.2, 3.5.1.38, 4.3.3.6, 6.3.5.4, 6.3.5.5), encoded by str1776 or MetaCyc_GHWB_570_MONOMER or MetaCyc_GHWB_571_MONOMER. KEGG R00256.
- H2O + 4-guanidiniumylbutanamide(1+) <=> 4-guanidinobutanoic acid zwitterion + NH4(+) in the intracellular. 4-Guanidinobutanamide amidohydrolase (EC 3.5.1.4), encoded by MetaCyc_GHWB_998_MONOMER or MetaCyc_GHWB_1002_MONOMER. KEGG R03180.
- H2O + N(2)-acetyl-L-ornithine zwitterion <=> L-ornithinium(1+) + acetate in the intracellular. N2-Acetyl-L-ornithine amidohydrolase (EC 3.5.1.14, 3.5.1.16), encoded by str0465 or MetaCyc_GHWB_1842_MONOMER. KEGG R00669.
- ATP + N-acetyl-L-glutamate(2-) <=> N-acetyl-L-gamma-glutamyl phosphate(3-) + ADP in the intracellular. ATP:N-acetyl-L-glutamate 5-phosphotransferase (EC 2.7.2.8), encoded by str0466 or MetaCyc_GHWB_513_MONOMER. KEGG R02649.